A KEGG organism pathway
Organism: Burkholderia thailandensis E264 (Prokaryotes > Bacteria > Betaproteobacteria > Burkholderia)
Genes are placed on KEGG's reference pathway by orthology. The organism may not use every step.

[Reactions]
Phosphoenolpyruvate <=> 3-Phosphonopyruvate (R00661, EC 5.4.2.9). Catalysed by phosphoenolpyruvate phosphomutase: BTH_II1908.
3-Phosphonopyruvate => Phosphonoacetaldehyde. 3-Phosphonopyruvate <=> Phosphonoacetaldehyde + CO2 (R04053, EC 4.1.1.82). Catalysed by phosphonopyruvate decarboxylase: BTH_II1909.
Phosphonoacetaldehyde => Phosphonoacetate. Phosphonoacetaldehyde + NAD+ + H2O <=> Phosphonoacetate + NADH + H+ (R04251, EC 1.2.1.-). Catalysed by phosphonoacetaldehyde dehydrogenase: BTH_II2049.
Phosphonoacetate => Acetate. Phosphonoacetate + H2O <=> Acetate + Orthophosphate (R00318, EC 3.11.1.2). Catalysed by phosphonoacetate hydrolase: phnA-2 (BTH_II2050).
2-Aminoethylphosphonate => Phosphonoacetaldehyde. 2-Aminoethylphosphonate + Pyruvate <=> Phosphonoacetaldehyde + L-Alanine (R04152, EC 2.6.1.37). Catalysed by 2-aminoethylphosphonate-pyruvate transaminase: BTH_II1910, phnW (BTH_II2055).

Name of this pathway: Phosphonate and phosphinate metabolism - Burkholderia thailandensis E264
KEGG pathway bte00440
Class: Metabolism > Metabolism of other amino acids
